One subsystem of Andres (Talon-Jost/SynCom), a genome-scale metabolic model of an organism or community that the file does not name: 4 reactions and 3 genes.

reaction | equation | compartment | EC | gene rule | PMID
L-methionine methanethiol-lyase (deaminating;2-oxobutanoate-forming) | H2O + L-Methionine → NH3 + MTTL + 2-Oxobutyrate | cytosol | 4.4.1.11 | gnl_DSMZ_unitig_0_quiver_consensus_2224763_2225905 or gnl_DSMZ_unitig_0_quiver_consensus_4082513_4083709 or gnl_DSMZ_unitig_0_quiver_consensus_586552_585299 | -
Selenomethionine methanethiol-lyase (deaminating) | H2O + Selenomethionine ⇌ NH3 + 2-Oxobutyrate + Methaneselenol | cytosol | 4.4.1.11 | gnl_DSMZ_unitig_0_quiver_consensus_2224763_2225905 or gnl_DSMZ_unitig_0_quiver_consensus_4082513_4083709 or gnl_DSMZ_unitig_0_quiver_consensus_586552_585299 | -
L-methionine methanethiol-lyase | L-Methionine ⇌ MTTL + 2-Aminobut-2-enoate | cytosol | 4.4.1.11 | gnl_DSMZ_unitig_0_quiver_consensus_2224763_2225905 or gnl_DSMZ_unitig_0_quiver_consensus_4082513_4083709 or gnl_DSMZ_unitig_0_quiver_consensus_586552_585299 | -
2-Aminobut-2-enoate aminohydrolase (spontaneous) | H2O + 2-Aminobut-2-enoate → NH3 + 2-Oxobutyrate | cytosol | 4.4.1.2 | gnl_DSMZ_unitig_0_quiver_consensus_2224763_2225905 or gnl_DSMZ_unitig_0_quiver_consensus_4082513_4083709 or gnl_DSMZ_unitig_0_quiver_consensus_586552_585299 | -

Subsystem: dimethyl sulfide biosynthesis from methionine